L-arginine biosynthesis IV (archaebacteria) in Bacteroides fragilis YCH46
Subsystem of Generated by homology with MetaCyc database (JunGeng/Microbiota-D3), a genome-scale metabolic model of Bacteroides fragilis YCH46. It holds 4 reactions and 6 genes.

reaction | equation | compartment | EC | gene rule | PMID
RXN-15006: [LysW]-L-glutamate 5-phosphate reductase | C-terminal-gamma-(5-phospho-L-glutamyl )-L-glutamate group + NADPH + H+ → C-terminal-gamma-(L-glutamyl 5-semialdehyde)-L-glutamyl group + NADP+ + phosphate | system | 1.2.1.38 | YP_097815.1 | -
ARGSUCCINSYN-RXN: arginosuccinate synthetase;argininosuccinate synthase | ATP + L-aspartate + L-citrulline → AMP + L-arginino-succinate + diphosphate + H+ | system | 6.3.4.5 | YP_097816.1 | -
ARGSUCCINLYA-RXN: argininosuccinate lyase;argininosuccinase | L-arginino-succinate ⇌ L-arginine + fumarate | system | 4.3.2.1 | YP_097795.1 | -
CARBPSYN-RXN: carbamoyl phosphate synthase;carbamoyl-phosphate synthetase;carbamoyl phosphate synthetase;glutamine-dependent carbamoyl-phosphate synthase;carbamoyl-phosphate synthase (glutamine-hydrolysing) | 2 ATP + L-glutamine + hydrogencarbonate + H2O → 2 ADP + carbamoyl phosphate + L-glutamate + 2 H+ + phosphate | system | 6.3.5.5 | YP_099919.1 or YP_099920.1 or YP_101311.1 | -

Genes: YP_097815.1, YP_097816.1, YP_097795.1, YP_099919.1, YP_099920.1, YP_101311.1